A KEGG organism pathway
Organism: Leptolyngbya sp. 15MV (Prokaryotes > Bacteria > Cyanobacteriota > Leptolyngbya)
Genes are placed on KEGG's reference pathway by orthology. The organism may not use every step.
Only part of this genome's gene assignments is listed here. (part 2 of 2)

Further reactions:
Dimethylallyl diphosphate <=> tRNA containing 6-isopentenyladenosine. Dimethylallyl diphosphate + tRNA adenine <=> Diphosphate + tRNA containing 6-isopentenyladenosine (R01122, EC 2.5.1.75). Catalysed by tRNA dimethylallyltransferase: miaA (J4558_03890).
Dimethylallyl diphosphate <=> 1-Hydroxy-2-methyl-2-butenyl 4-diphosphate. Dimethylallyl diphosphate + 2 Oxidized ferredoxin + H2O <=> 1-Hydroxy-2-methyl-2-butenyl 4-diphosphate + 2 Reduced ferredoxin + 2 H+ (R08210, EC 1.17.7.4). Catalysed by 4-hydroxy-3-methylbut-2-en-1-yl diphosphate reductase: ispH.
Chorismate <=> 3-[(1-Carboxyvinyl)oxy]benzoate. Chorismate <=> 3-[(1-Carboxyvinyl)oxy]benzoate + H2O (R10666, EC 4.2.1.151). Catalysed by chorismate dehydratase: J4558_26730.
Cyclic dehypoxanthine futalosine <=> 1,4-Dihydroxy-6-naphthoate. Cyclic dehypoxanthine futalosine <=> 1,4-Dihydroxy-6-naphthoate + Glycerone (R08589, EC 4.1.99.29). Catalysed by 5,8-dihydroxy-2-naphthoate synthase: J4558_08260.
Diacetyl <=> (S)-Acetoin. Diacetyl + NADH + H+ <=> (S)-Acetoin + NAD+ (R09078, EC 1.1.1.304). Catalysed by meso-butanediol dehydrogenase / (S,S)-butanediol dehydrogenase / diacetyl reductase: J4558_04760.
2-Oxoglutarate <=> Succinyl-CoA. 2 Reduced ferredoxin + Succinyl-CoA + CO2 + 2 H+ <=> 2 Oxidized ferredoxin + 2-Oxoglutarate + CoA (R01197, EC 1.2.7.11, 1.2.7.3). Catalysed by 2-oxoglutarate/2-oxoacid ferredoxin oxidoreductase subunit alpha: J4558_05060, J4558_05660, J4558_23600.
2-Oxoglutarate <=> Succinyl-CoA. 2-Oxoglutarate + CoA + NAD+ <=> Succinyl-CoA + CO2 + NADH + H+ (R08549, EC 1.2.1.105). Catalysed by 2-oxoglutarate dehydrogenase E1 component: J4558_11080, J4558_11725; dihydrolipoyl dehydrogenase: lpdA; 2-oxoglutarate dehydrogenase E2 component (dihydrolipoamide succinyltransferase): sucB (J4558_24975).
L-Glutamate <=> 2-Oxoglutarate. 2 L-Glutamate + NADP+ <=> L-Glutamine + 2-Oxoglutarate + NADPH + H+ (R00114, EC 1.4.1.13). Catalysed by glutamate synthase (NADPH) large chain: gltB (J4558_02775), gltB (J4558_04500).
L-Glutamate <=> L-Glutamyl 5-phosphate. ATP + L-Glutamate <=> ADP + L-Glutamyl 5-phosphate (R00239, EC 2.7.2.11). Catalysed by glutamate 5-kinase: proB (J4558_03185), proB (J4558_10445).
L-Glutamate <=> N-Acetyl-L-glutamate. Acetyl-CoA + L-Glutamate <=> CoA + N-Acetyl-L-glutamate (R00259, EC 2.3.1.1). Catalysed by glutamate N-acetyltransferase / amino-acid N-acetyltransferase: argJ (J4558_00700).
N-Acetyl-L-glutamate <=> N-Acetyl-L-glutamate 5-phosphate. ATP + N-Acetyl-L-glutamate <=> ADP + N-Acetyl-L-glutamate 5-phosphate (R02649, EC 2.7.2.8). Catalysed by acetylglutamate kinase: argB (J4558_17320), argB (J4558_21210).
Magnesium protoporphyrin monomethyl ester <=> 13(1)-Hydroxy-magnesium-protoporphyrin IX 13-monomethyl ester. Magnesium protoporphyrin monomethyl ester + NADPH + H+ + Oxygen <=> 13(1)-Hydroxy-magnesium-protoporphyrin IX 13-monomethyl ester + NADP+ + H2O (R06265, EC 1.14.13.81). Catalysed by magnesium-protoporphyrin IX monomethyl ester (oxidative) cyclase: acsF (J4558_20220), acsF (J4558_20670).
13(1)-Hydroxy-magnesium-protoporphyrin IX 13-monomethyl ester <=> 13(1)-Oxo-magnesium-protoporphyrin IX 13-monomethyl ester. 13(1)-Hydroxy-magnesium-protoporphyrin IX 13-monomethyl ester + NADPH + H+ + Oxygen <=> 13(1)-Oxo-magnesium-protoporphyrin IX 13-monomethyl ester + NADP+ + 2 H2O (R06266, EC 1.14.13.81). Catalysed by magnesium-protoporphyrin IX monomethyl ester (oxidative) cyclase: acsF.
13(1)-Oxo-magnesium-protoporphyrin IX 13-monomethyl ester <=> Divinylprotochlorophyllide. 13(1)-Oxo-magnesium-protoporphyrin IX 13-monomethyl ester + NADPH + H+ + Oxygen <=> Divinylprotochlorophyllide + NADP+ + 2 H2O (R06267, EC 1.14.13.81). Catalysed by magnesium-protoporphyrin IX monomethyl ester (oxidative) cyclase: acsF.
Heme O <=> Heme A. Heme O + H2O + 2 Acceptor <=> Heme A + 2 Reduced acceptor (R07412, EC 1.17.99.9). Catalysed by heme a synthase: J4558_06225.
Heme <=> Biliverdin-IX-delta. Heme + 3 Reduced acceptor + 3 Oxygen <=> Biliverdin-IX-delta + CO + Fe2+ + 3 Acceptor + 3 H2O (R11816, EC 1.14.99.58). Catalysed by heme oxygenase (biliverdin-IX-beta and delta-forming): J4558_12580.
3-Phospho-D-glycerate <=> 3-Phosphonooxypyruvate. 3-Phospho-D-glycerate + NAD+ <=> 3-Phosphonooxypyruvate + NADH + H+ (R01513, EC 1.1.1.95). Catalysed by D-3-phosphoglycerate dehydrogenase / 2-oxoglutarate reductase: J4558_27010.
L-Serine <=> O-Phospho-L-serine. O-Phospho-L-serine + H2O <=> L-Serine + Orthophosphate (R00582, EC 3.1.3.3). Catalysed by phosphoserine phosphatase: serB (J4558_03855).
L-Cystathionine <=> L-Homocysteine. L-Cystathionine + H2O <=> L-Homocysteine + Ammonia + Pyruvate (R01286, EC 4.4.1.13). Catalysed by cysteine-S-conjugate beta-lyase: metC (J4558_10385), metC (J4558_17455).
2-(2'-Methylthio)ethylmalic acid <=> 3-(2'-Methylthio)ethylmalic acid (R08620, EC 4.2.1.170). Catalysed by 3-isopropylmalate/(R)-2-methylmalate dehydratase large subunit: J4558_03205.
2-Oxo-5-methylthiopentanoic acid <=> Homomethionine. 2-Oxo-5-methylthiopentanoic acid + L-Amino acid <=> Homomethionine + 2-Oxo acid (R08622, EC 2.6.1.-). Catalysed by branched-chain amino acid aminotransferase: J4558_04045.
D-Glycerate <=> 2-Phospho-D-glycerate. D-Glycerate + ATP <=> 2-Phospho-D-glycerate + ADP (R08572, EC 2.7.1.165). Catalysed by glycerate 2-kinase: J4558_23520.
2-Phospho-D-glycerate <=> 3-Phospho-D-glycerate (R01518, EC 5.4.2.11). Catalysed by 2,3-bisphosphoglycerate-dependent phosphoglycerate mutase: gpmA (J4558_02475).
Ammonia <=> L-Glutamine. L-Glutamine + H2O <=> L-Glutamate + Ammonia (R00256, EC 3.5.1.2, 6.3.5.5). Catalysed by carbamoyl-phosphate synthase large subunit: carB; phosphoribosylformylglycinamidine synthase subunit PurQ / glutaminase: purQ (J4558_05005).
ADP <=> ATP. ATP + NDP <=> ADP + Nucleoside triphosphate (R00331, EC 2.7.4.6). Catalysed by nucleoside-diphosphate kinase: ndk (J4558_03110).
N-Acetyl-L-glutamate 5-semialdehyde <=> N-Acetyl-L-glutamate 5-phosphate. N-Acetyl-L-glutamate 5-semialdehyde + Orthophosphate + NADP+ <=> N-Acetyl-L-glutamate 5-phosphate + NADPH + H+ (R03443, EC 1.2.1.38). Catalysed by N-acetyl-gamma-glutamyl-phosphate reductase: argC (J4558_26175).
S-Adenosylmethioninamine + Putrescine <=> Spermidine. S-Adenosylmethioninamine + Putrescine <=> 5'-Methylthioadenosine + Spermidine (R01920, EC 2.5.1.16). Catalysed by spermidine synthase: speE (J4558_25155).
2-Polyprenyl-6-methoxy-1,4-benzoquinone <=> 2-Polyprenyl-3-methyl-6-methoxy-1,4-benzoquinone. 2-Polyprenyl-6-methoxy-1,4-benzoquinone + S-Adenosyl-L-methionine <=> 2-Polyprenyl-3-methyl-6-methoxy-1,4-benzoquinone + S-Adenosyl-L-homocysteine (R08774). Catalysed by demethylmenaquinone methyltransferase / 2-methoxy-6-polyprenyl-1,4-benzoquinol methylase: ubiE.
D-Fructose 6-phosphate <=> D-Fructose 1,6-bisphosphate. ATP + D-Fructose 6-phosphate <=> ADP + D-Fructose 1,6-bisphosphate (R00756, EC 2.7.1.11). Catalysed by ATP-dependent phosphofructokinase / diphosphate-dependent phosphofructokinase: coxB (J4558_26555).
D-Glyceraldehyde 3-phosphate <=> Glycerone phosphate (R01015, EC 5.3.1.1). Catalysed by triosephosphate isomerase (TIM): tpiA (J4558_02620).
D-Glyceraldehyde 3-phosphate <=> 3-Phospho-D-glyceroyl phosphate. D-Glyceraldehyde 3-phosphate + Orthophosphate + NAD+ <=> 3-Phospho-D-glyceroyl phosphate + NADH + H+ (R01061, EC 1.2.1.12). Catalysed by glyceraldehyde 3-phosphate dehydrogenase (phosphorylating): gap (J4558_07525), gap (J4558_26630).
D-Ribose 5-phosphate <=> D-Ribulose 5-phosphate (R01056, EC 5.3.1.6). Catalysed by ribose 5-phosphate isomerase B: rpiB (J4558_04545), rpiB (J4558_11225), rpiB (J4558_12190).
D-Glyceraldehyde 3-phosphate + Sedoheptulose 7-phosphate <=> D-Erythrose 4-phosphate + D-Fructose 6-phosphate. Sedoheptulose 7-phosphate + D-Glyceraldehyde 3-phosphate <=> D-Erythrose 4-phosphate + D-Fructose 6-phosphate (R08575, EC 2.2.1.2). Catalysed by transaldolase: fsa (J4558_19550).
D-Fructose 6-phosphate <=> D-Fructose 1,6-bisphosphate. D-Fructose 1,6-bisphosphate + H2O <=> D-Fructose 6-phosphate + Orthophosphate (R00762, EC 3.1.3.11). Catalysed by fructose-1,6-bisphosphatase II / sedoheptulose-1,7-bisphosphatase: glpX (J4558_04085), glpX (J4558_21860).
D-Fructose 6-phosphate <=> D-Fructose 1,6-bisphosphate. Diphosphate + D-Fructose 6-phosphate <=> Orthophosphate + D-Fructose 1,6-bisphosphate (R00764, EC 2.7.1.90). Catalysed by ATP-dependent phosphofructokinase / diphosphate-dependent phosphofructokinase: coxB.
2-Oxoadipate <=> Glutaryl-CoA. 2-Oxoadipate + CoA + NAD+ <=> Glutaryl-CoA + CO2 + NADH + H+ (R01933, EC 1.2.1.-). Catalysed by dihydrolipoyl dehydrogenase: lpdA; 2-oxoglutarate dehydrogenase E2 component (dihydrolipoamide succinyltransferase): sucB.
Glutaryl-CoA <=> Crotonoyl-CoA. Glutaryl-CoA + Electron-transferring flavoprotein <=> Crotonoyl-CoA + Reduced electron-transferring flavoprotein + CO2 (R02488, EC 1.3.8.6). Catalysed by glutaryl-CoA dehydrogenase: J4558_15660.
Indole <=> L-Tryptophan. L-Serine + Indole <=> L-Tryptophan + H2O (R00674, EC 4.2.1.20). Catalysed by tryptophan synthase alpha chain: trpA.
S-Adenosyl-L-methionine <=> S-Adenosylmethioninamine. S-Adenosyl-L-methionine + H+ <=> S-Adenosylmethioninamine + CO2 (R00178, EC 4.1.1.50). Catalysed by S-adenosylmethionine decarboxylase: speD (J4558_25160).
Agmatine <=> N-Carbamoylputrescine. Agmatine + H2O <=> N-Carbamoylputrescine + Ammonia (R01416, EC 3.5.3.12). Catalysed by agmatine deiminase: J4558_09225.
Prephenate <=> 3-(4-Hydroxyphenyl)pyruvate. Prephenate + NAD+ <=> 3-(4-Hydroxyphenyl)pyruvate + CO2 + NADH + H+ (R01728, EC 1.3.1.12). Catalysed by cyclohexadieny/prephenate dehydrogenase: J4558_16295.
Isocitrate <=> Oxalosuccinate. Isocitrate + NADP+ <=> Oxalosuccinate + NADPH + H+ (R01899, EC 1.1.1.42). Catalysed by isocitrate dehydrogenase: J4558_25105.
Oxalosuccinate <=> 2-Oxoglutarate. Oxalosuccinate <=> 2-Oxoglutarate + CO2 (R00268, EC 1.1.1.42). Catalysed by isocitrate dehydrogenase: J4558_25105.
beta-D-Glucose 6-phosphate <=> D-Glucono-1,5-lactone 6-phosphate. beta-D-Glucose 6-phosphate + NADP+ <=> D-Glucono-1,5-lactone 6-phosphate + NADPH + H+ (R02736, EC 1.1.1.363, 1.1.1.49). Catalysed by glucose-6-phosphate 1-dehydrogenase: zwf (J4558_18145).
6-Phospho-D-gluconate <=> D-Ribulose 5-phosphate. 6-Phospho-D-gluconate + NADP+ <=> D-Ribulose 5-phosphate + CO2 + NADPH + H+ (R01528, EC 1.1.1.44). Catalysed by 6-phosphogluconate dehydrogenase: gndA (J4558_13635).
6-Phospho-D-gluconate <=> D-Ribulose 5-phosphate. 6-Phospho-D-gluconate + NAD+ <=> D-Ribulose 5-phosphate + CO2 + NADH + H+ (R10221, EC 1.1.1.343). Catalysed by 6-phosphogluconate dehydrogenase: gndA.
beta-D-Glucose 6-phosphate <=> D-Glucono-1,5-lactone 6-phosphate. beta-D-Glucose 6-phosphate + NAD+ <=> D-Glucono-1,5-lactone 6-phosphate + NADH + H+ (R10907, EC 1.1.1.363). Catalysed by glucose-6-phosphate 1-dehydrogenase: zwf.
D-Glucono-1,5-lactone <=> D-Gluconic acid. D-Glucono-1,5-lactone + H2O <=> D-Gluconic acid (R01519, EC 3.1.1.17). Catalysed by gluconolactonase: J4558_07520.
Starch <=> D-Glucose 1-phosphate. Starch + Orthophosphate <=> Amylose + D-Glucose 1-phosphate (R02111, EC 2.4.1.1). Catalysed by glycogen phosphorylase: glgP (J4558_13875), glgP (J4558_15900).
3,4-Dihydroanhydrorhodovibrin <=> 3',4'-Dihydrorhodovibrin. 3,4-Dihydroanhydrorhodovibrin + H2O <=> 3',4'-Dihydrorhodovibrin (R07528, EC 4.2.1.131). Catalysed by carotenoid 1,2-hydratase: J4558_14785.
Succinate <=> Fumarate. Quinone + Succinate <=> Hydroquinone + Fumarate (R02164, EC 1.3.5.1). Catalysed by succinate dehydrogenase flavoprotein subunit: sdhA (J4558_00620), sdhA (J4558_11120); succinate dehydrogenase iron-sulfur subunit: J4558_18065; succinate dehydrogenase cytochrome b subunit: sdhC (J4558_00610), sdhC (J4558_11130); succinate dehydrogenase membrane anchor subunit: sdhD (J4558_00615), sdhD (J4558_11125).
Chlorobactene <=> Hydroxychlorobactene. Chlorobactene + H2O <=> Hydroxychlorobactene (R07543, EC 4.2.1.131). Catalysed by carotenoid 1,2-hydratase: J4558_14785.
IMP <=> 1-(5'-Phosphoribosyl)-5-formamido-4-imidazolecarboxamide. IMP + H2O <=> 1-(5'-Phosphoribosyl)-5-formamido-4-imidazolecarboxamide (R01127, EC 3.5.4.10). Catalysed by phosphoribosylaminoimidazolecarboxamide formyltransferase / IMP cyclohydrolase: purH (J4558_15575).
Xanthosine 5'-phosphate <=> Xanthine. Xanthosine 5'-phosphate + Diphosphate <=> Xanthine + 5-Phospho-alpha-D-ribose 1-diphosphate (R02142, EC 2.4.2.22). Catalysed by xanthine phosphoribosyltransferase: gpt (J4558_23840).
Xanthosine 5'-phosphate <=> Xanthosine. Xanthosine 5'-phosphate + H2O <=> Xanthosine + Orthophosphate (R02719, EC 3.1.3.5). Catalysed by 5'/3'-nucleotidase: surE (J4558_06895), surE (J4558_12205).
Sulfate <=> Adenylyl sulfate. ATP + Sulfate <=> Diphosphate + Adenylyl sulfate (R00529, EC 2.7.7.4). Catalysed by bifunctional enzyme CysN/CysC: cysN (J4558_01280); sulfate adenylyltransferase subunit 2: cysD (J4558_01285), cysD (J4558_25895).
L-Asparagine <=> L-Aspartate. ATP + L-Aspartate + L-Glutamine + H2O <=> AMP + Diphosphate + L-Asparagine + L-Glutamate (R00578, EC 6.3.5.4). Catalysed by asparagine synthase (glutamine-hydrolysing): asnB (J4558_00255).
Ethanol <=> Acetaldehyde. Ethanol + NAD+ <=> Acetaldehyde + NADH + H+ (R00754, EC 1.1.1.1). Catalysed by S-(hydroxymethyl)glutathione dehydrogenase / alcohol dehydrogenase: J4558_00640.
5-Phosphoribosylamine <=> 5-Phospho-alpha-D-ribose 1-diphosphate. 5-Phosphoribosylamine + Diphosphate + L-Glutamate <=> L-Glutamine + 5-Phospho-alpha-D-ribose 1-diphosphate + H2O (R01072, EC 2.4.2.14). Catalysed by amidophosphoribosyltransferase: purF (J4558_23855).
L-Leucine <=> 4-Methyl-2-oxopentanoate. L-Leucine + 2-Oxoglutarate <=> 4-Methyl-2-oxopentanoate + L-Glutamate (R01090, EC 2.6.1.42). Catalysed by branched-chain amino acid aminotransferase: J4558_04045.
Butanoyl-CoA <=> Crotonoyl-CoA. Butanoyl-CoA + FAD <=> FADH2 + Crotonoyl-CoA (R01175, EC 1.3.8.7). Catalysed by acyl-CoA dehydrogenase: J4558_02530, J4558_05035.
N-Acetylornithine <=> N-Acetyl-L-glutamate 5-semialdehyde. N-Acetylornithine + 2-Oxoglutarate <=> N-Acetyl-L-glutamate 5-semialdehyde + L-Glutamate (R02283, EC 2.6.1.11). Catalysed by acetylornithine/N-succinyldiaminopimelate aminotransferase: J4558_07605, J4558_14605.
(R,R)-Butane-2,3-diol <=> (R)-Acetoin. (R,R)-Butane-2,3-diol + NAD+ <=> (R)-Acetoin + NADH + H+ (R02946, EC 1.1.1.4). Catalysed by meso-butanediol dehydrogenase / (S,S)-butanediol dehydrogenase / diacetyl reductase: J4558_04760.
(S)-3-Hydroxybutanoyl-CoA <=> Crotonoyl-CoA. (S)-3-Hydroxybutanoyl-CoA <=> Crotonoyl-CoA + H2O (R03026, EC 4.2.1.17). Catalysed by enoyl-CoA hydratase: J4558_25250.
(S)-2-Methylbutanoyl-CoA <=> 2-Methylbut-2-enoyl-CoA. (S)-2-Methylbutanoyl-CoA + Acceptor <=> 2-Methylbut-2-enoyl-CoA + Reduced acceptor (R03172, EC 1.3.8.7). Catalysed by acyl-CoA dehydrogenase: J4558_02530, J4558_05035.
(S,S)-Butane-2,3-diol <=> (S)-Acetoin. (S,S)-Butane-2,3-diol + NAD+ <=> (S)-Acetoin + NADH + H+ (R03707, EC 1.1.1.76). Catalysed by meso-butanediol dehydrogenase / (S,S)-butanediol dehydrogenase / diacetyl reductase: J4558_04760.
5-Phosphoribosylamine <=> 5'-Phosphoribosylglycinamide. ATP + 5-Phosphoribosylamine + Glycine <=> ADP + Orthophosphate + 5'-Phosphoribosylglycinamide (R04144, EC 6.3.4.13). Catalysed by phosphoribosylamine---glycine ligase: purD (J4558_21735).
5'-Phosphoribosylglycinamide <=> 5'-Phosphoribosyl-N-formylglycinamide. 10-Formyltetrahydrofolate + 5'-Phosphoribosylglycinamide <=> Tetrahydrofolate + 5'-Phosphoribosyl-N-formylglycinamide (R04325, EC 2.1.2.2). Catalysed by phosphoribosylglycinamide formyltransferase 1: purN (J4558_22195).
5'-Phosphoribosyl-N-formylglycinamide <=> 2-(Formamido)-N1-(5'-phosphoribosyl)acetamidine. ATP + 5'-Phosphoribosyl-N-formylglycinamide + L-Glutamine + H2O <=> ADP + Orthophosphate + 2-(Formamido)-N1-(5'-phosphoribosyl)acetamidine + L-Glutamate (R04463, EC 6.3.5.3). Catalysed by phosphoribosylformylglycinamidine synthase subunit PurS: purS (J4558_05000), purS (J4558_27110); phosphoribosylformylglycinamidine synthase subunit PurQ / glutaminase: purQ; phosphoribosylformylglycinamidine synthase subunit PurL: purL (J4558_03870).
5-Carboxyamino-1-(5-phospho-D-ribosyl)imidazole <=> 1-(5-Phospho-D-ribosyl)-5-amino-4-imidazolecarboxylate (R07405, EC 5.4.99.18). Catalysed by 5-(carboxyamino)imidazole ribonucleotide mutase: purE (J4558_02480).
1-(5'-Phosphoribosyl)-5-amino-4-imidazolecarboxamide <=> 1-(5'-Phosphoribosyl)-5-formamido-4-imidazolecarboxamide. 10-Formyltetrahydrofolate + 1-(5'-Phosphoribosyl)-5-amino-4-imidazolecarboxamide <=> Tetrahydrofolate + 1-(5'-Phosphoribosyl)-5-formamido-4-imidazolecarboxamide (R04560, EC 2.1.2.3). Catalysed by phosphoribosylaminoimidazolecarboxamide formyltransferase / IMP cyclohydrolase: purH.
(2S,3S)-3-Hydroxy-2-methylbutanoyl-CoA <=> 2-Methylbut-2-enoyl-CoA. (2S,3S)-3-Hydroxy-2-methylbutanoyl-CoA <=> 2-Methylbut-2-enoyl-CoA + H2O (R04204, EC 4.2.1.17). Catalysed by enoyl-CoA hydratase: J4558_25250.
2-Octaprenyl-6-methoxy-1,4-benzoquinone <=> 2-Octaprenyl-3-methyl-6-methoxy-1,4-benzoquinone. 2-Octaprenyl-6-methoxy-1,4-benzoquinone + S-Adenosyl-L-methionine <=> 2-Octaprenyl-3-methyl-6-methoxy-1,4-benzoquinone + S-Adenosyl-L-homocysteine (R04990). Catalysed by demethylmenaquinone methyltransferase / 2-methoxy-6-polyprenyl-1,4-benzoquinol methylase: ubiE.
2-Octaprenyl-3-methyl-5-hydroxy-6-methoxy-1,4-benzoquinone <=> Ubiquinone-8. 2-Octaprenyl-3-methyl-5-hydroxy-6-methoxy-1,4-benzoquinone + S-Adenosyl-L-methionine <=> Ubiquinone-8 + S-Adenosyl-L-homocysteine (R05614, EC 2.1.1.64). Catalysed by 2-polyprenyl-6-hydroxyphenyl methylase / 3-demethylubiquinone-9 3-methyltransferase: ubiG.
Chlorophyllide <=> Protochlorophyllide. Chlorophyllide + Oxidized ferredoxin + 2 ADP + 2 Orthophosphate <=> Protochlorophyllide + Reduced ferredoxin + 2 ATP + 2 H2O (R06282, EC 1.3.7.7). Catalysed by light-independent protochlorophyllide reductase subunit L: bchL (J4558_13450).
Chlorophyllide <=> Chlorophyll a. Chlorophyllide + Phytyl diphosphate <=> Chlorophyll a + Diphosphate (R06284, EC 2.5.1.62). Catalysed by chlorophyll/bacteriochlorophyll a synthase: chlG (J4558_20180).
Chlorophyllide b <=> Chlorophyll b. Chlorophyllide b + Phytyl diphosphate <=> Chlorophyll b + Diphosphate (R09067, EC 2.5.1.62). Catalysed by chlorophyll/bacteriochlorophyll a synthase: chlG.
Chlorophyllide <=> 3-Vinylbacteriochlorophyllide a. Chlorophyllide + 2 Reduced ferredoxin + ATP + H2O + 2 H+ <=> 3-Vinylbacteriochlorophyllide a + 2 Oxidized ferredoxin + ADP + Orthophosphate (R09053, EC 1.3.7.15). Catalysed by 3,8-divinyl chlorophyllide a/chlorophyllide a reductase subunit Y: bchY (J4558_11800).
3-Vinylbacteriochlorophyllide a <=> 3-Hydroxyethylbacteriochlorophyllide a. 3-Vinylbacteriochlorophyllide a + H2O <=> 3-Hydroxyethylbacteriochlorophyllide a (R09054, EC 4.2.1.165). Catalysed by 3-vinyl bacteriochlorophyllide hydratase: bchF (J4558_05600).
Bacteriochlorophyllide a <=> Geranylgeranyl bacteriochlorophyllide a. Geranylgeranyl diphosphate + Bacteriochlorophyllide a <=> Geranylgeranyl bacteriochlorophyllide a + Diphosphate (R11514, EC 2.5.1.133). Catalysed by chlorophyll/bacteriochlorophyll a synthase: chlG.
Chlorophyllide <=> 3-Hydroxyethylchlorophyllide a. Chlorophyllide + H2O <=> 3-Hydroxyethylchlorophyllide a (R09059, EC 4.2.1.165). Catalysed by 3-vinyl bacteriochlorophyllide hydratase: bchF.
3-Hydroxyethylchlorophyllide a <=> 3-Hydroxyethylbacteriochlorophyllide a. 3-Hydroxyethylchlorophyllide a + 2 Reduced ferredoxin + ATP + H2O + 2 H+ <=> 3-Hydroxyethylbacteriochlorophyllide a + 2 Oxidized ferredoxin + ADP + Orthophosphate (R09060, EC 1.3.7.15). Catalysed by 3,8-divinyl chlorophyllide a/chlorophyllide a reductase subunit Y: bchY.
meso-2,3-Butanediol <=> (R)-Acetoin. meso-2,3-Butanediol + NAD+ <=> (R)-Acetoin + NADH + H+ (R10505, EC 1.1.1.-). Catalysed by meso-butanediol dehydrogenase / (S,S)-butanediol dehydrogenase / diacetyl reductase: J4558_04760.
UDP-glucose <=> D-Glucose 1-phosphate. UTP + D-Glucose 1-phosphate <=> Diphosphate + UDP-glucose (R00289, EC 2.7.7.9). Catalysed by UTP--glucose-1-phosphate uridylyltransferase: galU (J4558_05860).
(S)-3-Methyl-2-oxopentanoic acid + Enzyme N6-(lipoyl)lysine <=> [Dihydrolipoyllysine-residue (2-methylpropanoyl)transferase] S-(2-methylbutanoyl)dihydrolipoyllysine + CO2 (R04225, EC 1.2.4.4). Catalysed by 2-oxoisovalerate dehydrogenase E1 component subunit alpha: J4558_08885.
Enzyme N6-(dihydrolipoyl)lysine + NAD+ <=> Enzyme N6-(lipoyl)lysine + NADH + H+ (R07618, EC 1.8.1.4). Catalysed by dihydrolipoyl dehydrogenase: lpdA.

Other genes on the map:
J4558_12315: N-carbamoylputrescine amidase [K12251; EC 3.5.1.53]

Name of this pathway: Biosynthesis of secondary metabolites - Leptolyngbya sp. 15MV
KEGG pathway lepv01110

Modules complete in this genome:
Valine/isoleucine biosynthesis, pyruvate => valine / 2-oxobutanoate => isoleucine (M00019)
Cysteine biosynthesis, serine => cysteine (M00021)
Tryptophan biosynthesis, chorismate => tryptophan (M00023)
Phenylalanine biosynthesis, chorismate => phenylpyruvate => phenylalanine (M00024)
Glyoxylate cycle (M00012)
